Path2Models BMID000000142643: Vitamin B6 metabolism
Organism: Nostoc sp. (strain ATCC 29411 / PCC 7524)
9 reactions and 6 genes.
The model assigns no subsystems; reactions are grouped by the KEGG pathway of their KEGG reaction, so a group may be only a fragment of its pathway. Arrows are two-way because the pipeline did not curate directions.

- H2O + dioxygen + pyridoxaminium(1+) <=> NH4(+) + hydrogen peroxide + pyridoxal in the intracellular. Pyridoxamine:oxygen oxidoreductase (deaminating) (EC 1.4.3.5), encoded by Nos7524_5109.
- H2O + pyridoxamine 5'-phosphate(1-) + dioxygen <=> NH4(+) + pyridoxal 5'-phosphate + hydrogen peroxide in the intracellular. Pyridoxamine-5'-phosphate:oxygen oxidoreductase (deaminating) (EC 1.4.3.5), encoded by Nos7524_5109.
- dioxygen + pyridoxine 5'-phosphate(2-) <=> pyridoxal 5'-phosphate + hydrogen peroxide in the intracellular. Pyridoxine 5-phosphate:oxygen oxidoreductase (EC 1.4.3.5), encoded by Nos7524_5109.
- dioxygen + pyridoxine <=> hydrogen peroxide + pyridoxal in the intracellular. Pyridoxine:oxygen oxidoreductase (deaminating) (EC 1.1.3.12, 1.4.3.5), encoded by Nos7524_5109.
- H(+) + pyridoxal + NADPH <=> pyridoxine + NADP(+) in the intracellular. Pyridoxine:NADP+ 4-oxidoreductase (EC 1.1.1.65), encoded by Nos7524_5109.
- 2 H(+) + NADH(2-) + (2S)-2-amino-3-oxo-4-(phosphonatooxy)butanoate <=> 4-(phosphonooxy)-L-threonine + NAD(+) in the intracellular. NAD-dependent threonine 4-phosphate dehydrogenase (EC 1.1.1.262), encoded by Nos7524_3539.
- H2O + 4-(phosphonooxy)-L-threonine <=> 4-hydroxy-L-threonine + phosphate in the intracellular. O-Phospho-4-hydroxy-L-threonine phospho-lyase (adding water) (EC 4.2.3.1), encoded by Nos7524_2716 or Nos7524_3388.
- 2-oxoglutarate + 4-(phosphonooxy)-L-threonine <=> (R)-3-hydroxy-2-oxo-4-(phosphonatoooxy)butanoate + L-glutamate in the intracellular. O-Phospho-4-hydroxy-L-threonine:2-oxoglutarate aminotransferase (EC 2.6.1.52), encoded by Nos7524_3479.
- H(+) + 2 H2O + pyridoxine 5'-phosphate(2-) + phosphate <=> 3-ammonio-2-oxopropyl phosphate(1-) + 1-deoxy-D-xylulose 5-phosphate(2-) in the intracellular. pyridoxine 5'-phosphate synthase (EC 2.6.99.2), encoded by Nos7524_3740.